# Phospholipid Biosynthesis CL(19:0cycw7/15:0cycw5/19:0cycw7/15:0cycw5) (SMP0121637, PW122945)

Organism: Pseudomonas aeruginosa
Category: Metabolite Pathway / Metabolic
Propagated by homology from SMP0001326

## Description
Phospholipids are membrane components in P. aeruginosa. All phospholipids contain sn-glycerol-3-phosphate esterified with fatty acids at the sn-1 and sn-2 positions. The reaction starts from a glycerone phosphate (dihydroxyacetone phosphate) produced in glycolysis. The glycerone phosphate is transformed into an sn-glycerol 3-phosphate (glycerol 3 phosphate) by NADPH-driven glycerol-3-phosphate dehydrogenase. sn-Glycerol 3-phosphate is transformed to a 1-acyl-sn-glycerol 3-phosphate (lysophosphatidic acid). This can be achieved by an sn-glycerol-3-phosphate acyltransferase that interacts either with a long-chain acyl-CoA or with an acyl-[acp]. The 1-acyl-sn-glycerol 3-phosphate is transformed into a 1,2-diacyl-sn-glycerol 3-phosphate (phosphatidic acid) through a 1-acylglycerol-3-phosphate O-acyltransferase. This compound is then converted into a CPD-diacylglycerol through a CTP phosphatidate cytididyltransferase. CPD-diacylglycerol can be transformed either into an L-1-phosphatidylserine or an L-1-phosphatidylglycerol-phosphate through a phosphatidylserine synthase or a phosphatidylglycerophosphate synthase, respectively. The L-1-phosphatidylserine transforms into L-1-phosphatidylethanolamine through a phosphatidylserine decarboxylase. On the other hand, L-1-phosphatidylglycerol-phosphate gets transformed into an L-1-phosphatidyl-glycerol through a phosphatidylglycerophosphatase. These 2 products combine to produce a cardiolipin and an ethanolamine. The L-1 phosphatidyl-glycerol can also interact with cardiolipin synthase resulting in a glycerol and a cardiolipin.

## Reactions
1. Dihydroxyacetone phosphate + Hydrogen Ion + NADPH => NADP + Glycerol 3-phosphate; enzyme: glycerol-3-phosphate dehydrogenase (aerobic); EC 1.1.1.94
2. acyl-[acp] + Glycerol 3-phosphate => a holo-[acyl-carrier protein] + LPA(19:0cycw7/0:0); enzyme: Glycerol-3-phosphate acyltransferase (plsB); EC 2.3.1.15
3. LPA(19:0cycw7/0:0) + 9,10-Methylenetetradecanoyl-CoA => Coenzyme A + PA(19:0cycw7/15:0cycw5)
4. PA(19:0cycw7/15:0cycw5) + Cytidine triphosphate + Hydrogen Ion => CDP-DG(19:0cycw7/15:0cycw5) + Pyrophosphate
5. CDP-DG(19:0cycw7/15:0cycw5) + Glycerol 3-phosphate => Cytidine monophosphate + Hydrogen Ion + PGP(19:0cycw7/15:0cycw5); EC 2.7.8.5
6. Water + PGP(19:0cycw7/15:0cycw5) => PG(19:0cycw7/15:0cycw5) + Phosphate; enzyme: phosphatidylglycerophosphatase
7. 2 PG(19:0cycw7/15:0cycw5) => Glycerol + CL(19:0cycw7/15:0cycw5/19:0cycw7/15:0cycw5); enzyme: cardiolipin synthase (clsA); EC 2.7.8.-
8. L-Serine + CDP-DG(19:0cycw7/15:0cycw5) => Cytidine monophosphate + Hydrogen Ion + PS(19:0cycw7/15:0cycw5)
9. Hydrogen Ion + PS(19:0cycw7/15:0cycw5) => Carbon dioxide + PE(19:0cycw7/15:0cycw5); enzyme: Phosphatidylserine decarboxylase proenzyme (psd)
10. PG(19:0cycw7/15:0cycw5) + PE(19:0cycw7/15:0cycw5) => Ethanolamine + CL(19:0cycw7/15:0cycw5/19:0cycw7/15:0cycw5)
11. LPA(19:0cycw7/0:0) + acyl-[acp] => PA(19:0cycw7/15:0cycw5) + a holo-[acyl-carrier protein]; EC 2.3.1.51
12. 11,12-Methyleneoctadecanoyl-CoA + Glycerol 3-phosphate => Coenzyme A + LPA(19:0cycw7/0:0); enzyme: Glycerol-3-phosphate acyltransferase (plsB)

## Linked pathways
Glycolysis and Pyruvate Dehydrogenase (SMP0000807) via Dihydroxyacetone phosphate

## Proteins
Cardiolipin synthase A (clsA, B7V5T6); acyl-[acp]; Phosphatidylserine decarboxylase proenzyme (psd, A6VD70); Glycerol-3-phosphate acyltransferase (plsB, B7V2U0)

## Metabolites
11,12-Methyleneoctadecanoyl-CoA; 9,10-Methylenetetradecanoyl-CoA; CDP-DG(19:0cycw7/15:0cycw5); CL(19:0cycw7/15:0cycw5/19:0cycw7/15:0cycw5); Carbon dioxide; Coenzyme A; Cytidine monophosphate; Cytidine triphosphate; Dihydroxyacetone phosphate; Ethanolamine; Glycerol; Glycerol 3-phosphate; Hydrogen Ion; L-Serine; LPA(19:0cycw7/0:0); NADP; NADPH; PA(19:0cycw7/15:0cycw5); PE(19:0cycw7/15:0cycw5); PG(19:0cycw7/15:0cycw5); PGP(19:0cycw7/15:0cycw5); PS(19:0cycw7/15:0cycw5); Phosphate; Pyrophosphate; Water; a holo-[acyl-carrier protein]

## References
PMID 17038190, PMID 28767643, PMID 8654980, PMID 10984043, PMID 19047519